A KEGG organism pathway
Organism: Clostridium botulinum B Eklund 17B (NRP) (Prokaryotes > Bacteria > Clostridia > Clostridium)
The steps and any description are KEGG's general ones. This genome's genes are matched to them by orthology.

## Reaction sequence 1
1. Pyruvate => (S)-2-Acetolactate. (S)-2-Acetolactate + CO2 <=> 2 Pyruvate (R00226, EC 2.2.1.6). Catalysed by acetolactate synthase I/II/III large subunit: ilvB (CLL_A0326), ilvB (CLL_A0727), CLL_A2334, CLL_A3272; acetolactate synthase I/III small subunit: ilvN (CLL_A0321), ilvN (CLL_A0726).
2. (S)-2-Acetolactate <=> 3-Hydroxy-3-methyl-2-oxobutanoic acid (R05071, EC 1.1.1.86). Catalysed by ketol-acid reductoisomerase: ilvC (CLL_A0327).
3. 3-Hydroxy-3-methyl-2-oxobutanoic acid => (R)-2,3-Dihydroxy-3-methylbutanoate. (R)-2,3-Dihydroxy-3-methylbutanoate + NADP+ <=> 3-Hydroxy-3-methyl-2-oxobutanoic acid + NADPH + H+ (R04440, EC 1.1.1.86). Catalysed by ketol-acid reductoisomerase: ilvC.
Alternative to steps 2-3: (S)-2-Acetolactate => (R)-2,3-Dihydroxy-3-methylbutanoate. (R)-2,3-Dihydroxy-3-methylbutanoate + NADP+ <=> (S)-2-Acetolactate + NADPH + H+ (R04439, EC 1.1.1.86). Catalysed by ketol-acid reductoisomerase: ilvC.
4. (R)-2,3-Dihydroxy-3-methylbutanoate => 3-Methyl-2-oxobutanoic acid. (R)-2,3-Dihydroxy-3-methylbutanoate <=> 3-Methyl-2-oxobutanoic acid + H2O (R04441, EC 4.2.1.9). Catalysed by dihydroxy-acid dehydratase: ilvD (CLL_A0325).
5. 3-Methyl-2-oxobutanoic acid <=> L-Valine. L-Valine + 2-Oxoglutarate <=> 3-Methyl-2-oxobutanoic acid + L-Glutamate (R01214, EC 2.6.1.42). Catalysed by branched-chain amino acid aminotransferase: CLL_A0794, ilvE (CLL_A1088).
6. New starting compound: 2-Oxobutanoate => (S)-2-Aceto-2-hydroxybutanoate. Pyruvate + 2-Oxobutanoate <=> (S)-2-Aceto-2-hydroxybutanoate + CO2 (R08648, EC 2.2.1.6). Catalysed by acetolactate synthase I/II/III large subunit: ilvB, CLL_A2334, CLL_A3272; acetolactate synthase I/III small subunit: ilvN.
7. (S)-2-Aceto-2-hydroxybutanoate <=> (R)-3-Hydroxy-3-methyl-2-oxopentanoate (R05069, EC 1.1.1.86). Catalysed by ketol-acid reductoisomerase: ilvC.
8. (R)-3-Hydroxy-3-methyl-2-oxopentanoate => (R)-2,3-Dihydroxy-3-methylpentanoate. (R)-2,3-Dihydroxy-3-methylpentanoate + NADP+ <=> (R)-3-Hydroxy-3-methyl-2-oxopentanoate + NADPH + H+ (R05068, EC 1.1.1.86). Catalysed by ketol-acid reductoisomerase: ilvC.
9. (R)-2,3-Dihydroxy-3-methylpentanoate => (S)-3-Methyl-2-oxopentanoic acid. (R)-2,3-Dihydroxy-3-methylpentanoate <=> (S)-3-Methyl-2-oxopentanoic acid + H2O (R05070, EC 4.2.1.9). Catalysed by dihydroxy-acid dehydratase: ilvD.
10. (S)-3-Methyl-2-oxopentanoic acid <=> L-Isoleucine. L-Isoleucine + 2-Oxoglutarate <=> (S)-3-Methyl-2-oxopentanoic acid + L-Glutamate (R02199, EC 2.6.1.42). Catalysed by branched-chain amino acid aminotransferase: CLL_A0794, ilvE.

## Reaction sequence 2
1. L-Aspartate => 4-Phospho-L-aspartate. ATP + L-Aspartate <=> ADP + 4-Phospho-L-aspartate (R00480, EC 2.7.2.4). Catalysed by aspartate kinase: CLL_A1047, dapG (CLL_A1282).
2. 4-Phospho-L-aspartate => L-Aspartate 4-semialdehyde. L-Aspartate 4-semialdehyde + Orthophosphate + NADP+ <=> 4-Phospho-L-aspartate + NADPH + H+ (R02291, EC 1.2.1.11). Catalysed by aspartate-semialdehyde dehydrogenase: asd (CLL_A2485).
3. L-Aspartate 4-semialdehyde => (2S,4S)-4-Hydroxy-2,3,4,5-tetrahydrodipicolinate. L-Aspartate 4-semialdehyde + Pyruvate <=> (2S,4S)-4-Hydroxy-2,3,4,5-tetrahydrodipicolinate + H2O (R10147, EC 4.3.3.7). Catalysed by 4-hydroxy-tetrahydrodipicolinate synthase: dapA (CLL_A2486), dapA (CLL_A3477).
4. (2S,4S)-4-Hydroxy-2,3,4,5-tetrahydrodipicolinate => 2,3,4,5-Tetrahydrodipicolinate. 2,3,4,5-Tetrahydrodipicolinate + NAD+ + H2O <=> (2S,4S)-4-Hydroxy-2,3,4,5-tetrahydrodipicolinate + NADH + H+ (R04198, EC 1.17.1.8). Catalysed by 4-hydroxy-tetrahydrodipicolinate reductase: dapB (CLL_A2487). Alternatively: 2,3,4,5-Tetrahydrodipicolinate + NADP+ + H2O <=> (2S,4S)-4-Hydroxy-2,3,4,5-tetrahydrodipicolinate + NADPH + H+ (R04199, EC 1.17.1.8). Catalysed by 4-hydroxy-tetrahydrodipicolinate reductase: dapB.
5. 2,3,4,5-Tetrahydrodipicolinate => L-2-Amino-6-oxoheptanedioate. L-2-Amino-6-oxoheptanedioate <=> 2,3,4,5-Tetrahydrodipicolinate + H2O (R04336). Non-enzymatic.
6. L-2-Amino-6-oxoheptanedioate => meso-2,6-Diaminoheptanedioate. meso-2,6-Diaminoheptanedioate + NADP+ + H2O <=> L-2-Amino-6-oxoheptanedioate + Ammonia + NADPH + H+ (R02755, EC 1.4.1.16). Catalysed by diaminopimelate dehydrogenase: CLL_A3000.
7. meso-2,6-Diaminoheptanedioate => L-Lysine. meso-2,6-Diaminoheptanedioate <=> L-Lysine + CO2 (R00451, EC 4.1.1.20). Catalysed by diaminopimelate decarboxylase: lysA (CLL_A3286).

## Reaction sequence 3
1. Glycerone phosphate <=> D-Glyceraldehyde 3-phosphate. D-Glyceraldehyde 3-phosphate <=> Glycerone phosphate (R01015, EC 5.3.1.1). Catalysed by triosephosphate isomerase (TIM): tpiA (CLL_A3064).
2. D-Glyceraldehyde 3-phosphate <=> 3-Phospho-D-glyceroyl phosphate. D-Glyceraldehyde 3-phosphate + Orthophosphate + NAD+ <=> 3-Phospho-D-glyceroyl phosphate + NADH + H+ (R01061, EC 1.2.1.12). Catalysed by glyceraldehyde 3-phosphate dehydrogenase (phosphorylating): gap (CLL_A3066).
3. 3-Phospho-D-glyceroyl phosphate <=> 3-Phospho-D-glycerate. ATP + 3-Phospho-D-glycerate <=> ADP + 3-Phospho-D-glyceroyl phosphate (R01512, EC 2.7.2.3). Catalysed by phosphoglycerate kinase: pgk (CLL_A3065).
4. 3-Phospho-D-glycerate <=> 2-Phospho-D-glycerate. 2-Phospho-D-glycerate <=> 3-Phospho-D-glycerate (R01518, EC 5.4.2.12). Catalysed by 2,3-bisphosphoglycerate-independent phosphoglycerate mutase: gpmI (CLL_A3058).
5. 2-Phospho-D-glycerate <=> Phosphoenolpyruvate. 2-Phospho-D-glycerate <=> Phosphoenolpyruvate + H2O (R00658, EC 4.2.1.11). Catalysed by enolase 1/2/3: eno (CLL_A3055).
6. Phosphoenolpyruvate => Pyruvate. ATP + Pyruvate <=> ADP + Phosphoenolpyruvate (R00200, EC 2.7.1.40). Catalysed by pyruvate kinase: pyk (CLL_A0557), CLL_A2841, pyk (CLL_A3336).

## Reaction sequence 4
1. L-Aspartate => 4-Phospho-L-aspartate. Reaction R00480 (CLL_A1047, dapG), as in step 1 of reaction sequence 2.
2. 4-Phospho-L-aspartate => L-Aspartate 4-semialdehyde. Reaction R02291 (asd), as in step 2 of reaction sequence 2.
3. L-Aspartate 4-semialdehyde => L-Homoserine. L-Homoserine + NAD+ <=> L-Aspartate 4-semialdehyde + NADH + H+ (R01773, EC 1.1.1.3). Catalysed by homoserine dehydrogenase: hom (CLL_A1041). Alternatively: L-Homoserine + NADP+ <=> L-Aspartate 4-semialdehyde + NADPH + H+ (R01775, EC 1.1.1.3). Catalysed by homoserine dehydrogenase: hom.
4. L-Homoserine => O-Phospho-L-homoserine. ATP + L-Homoserine <=> ADP + O-Phospho-L-homoserine (R01771, EC 2.7.1.39). Catalysed by homoserine kinase: thrB (CLL_A2897).
5. O-Phospho-L-homoserine => L-Threonine. O-Phospho-L-homoserine + H2O <=> L-Threonine + Orthophosphate (R01466, EC 4.2.3.1). Catalysed by threonine synthase: thrC (CLL_A2898).

## Reaction sequence 5
1. L-Glutamate => N-Acetyl-L-glutamate. Acetyl-CoA + L-Glutamate <=> CoA + N-Acetyl-L-glutamate (R00259, EC 2.3.1.1). Catalysed by glutamate N-acetyltransferase / amino-acid N-acetyltransferase: argJ (CLL_A3117).
2. N-Acetyl-L-glutamate => N-Acetyl-L-glutamate 5-phosphate. ATP + N-Acetyl-L-glutamate <=> ADP + N-Acetyl-L-glutamate 5-phosphate (R02649, EC 2.7.2.8). Catalysed by acetylglutamate kinase: argB (CLL_A3118).
3. N-Acetyl-L-glutamate 5-phosphate => N-Acetyl-L-glutamate 5-semialdehyde. N-Acetyl-L-glutamate 5-semialdehyde + Orthophosphate + NADP+ <=> N-Acetyl-L-glutamate 5-phosphate + NADPH + H+ (R03443, EC 1.2.1.38). Catalysed by N-acetyl-gamma-glutamyl-phosphate reductase: argC (CLL_A3116).
4. N-Acetyl-L-glutamate 5-semialdehyde => N-Acetylornithine. N-Acetylornithine + 2-Oxoglutarate <=> N-Acetyl-L-glutamate 5-semialdehyde + L-Glutamate (R02283, EC 2.6.1.11). Catalysed by acetylornithine/N-succinyldiaminopimelate aminotransferase: CLL_A3119.
5. N-Acetylornithine => L-Ornithine. N-Acetylornithine + L-Glutamate <=> L-Ornithine + N-Acetyl-L-glutamate (R02282, EC 2.3.1.35). Catalysed by glutamate N-acetyltransferase / amino-acid N-acetyltransferase: argJ.

## Reaction sequence 6
1. D-Fructose 6-phosphate + D-Glyceraldehyde 3-phosphate <=> D-Erythrose 4-phosphate + D-Xylulose 5-phosphate (R01067, EC 2.2.1.1). Catalysed by transketolase: CLL_A1583, CLL_A3355, CLL_A3356, CLL_A3528, CLL_A3529.
2. D-Erythrose 4-phosphate + D-Fructose 6-phosphate <=> Sedoheptulose 7-phosphate + D-Glyceraldehyde 3-phosphate. Sedoheptulose 7-phosphate + D-Glyceraldehyde 3-phosphate <=> D-Erythrose 4-phosphate + D-Fructose 6-phosphate (R08575, EC 2.2.1.2). Catalysed by transaldolase: CLL_A1586.
3. Sedoheptulose 7-phosphate + D-Glyceraldehyde 3-phosphate <=> D-Ribose 5-phosphate + D-Xylulose 5-phosphate (R01641, EC 2.2.1.1). Catalysed by transketolase: CLL_A1583, CLL_A3355, CLL_A3356, CLL_A3528, CLL_A3529.
4. D-Xylulose 5-phosphate <=> D-Ribulose 5-phosphate. D-Ribulose 5-phosphate <=> D-Xylulose 5-phosphate (R01529, EC 5.1.3.1). Catalysed by ribulose-phosphate 3-epimerase: rpe (CLL_A1223).
5. D-Ribulose 5-phosphate <=> D-Ribose 5-phosphate. D-Ribose 5-phosphate <=> D-Ribulose 5-phosphate (R01056, EC 5.3.1.6). Catalysed by ribose 5-phosphate isomerase B: rpiB (CLL_A0486).

## Reaction sequence 7
1. L-Glutamate => L-Glutamyl 5-phosphate. ATP + L-Glutamate <=> ADP + L-Glutamyl 5-phosphate (R00239, EC 2.7.2.11). Catalysed by glutamate 5-kinase: proB (CLL_A0062).
2. L-Glutamyl 5-phosphate => L-Glutamate 5-semialdehyde. L-Glutamate 5-semialdehyde + Orthophosphate + NADP+ <=> L-Glutamyl 5-phosphate + NADPH + H+ (R03313, EC 1.2.1.41). Catalysed by glutamate-5-semialdehyde dehydrogenase: proA (CLL_A0063).
3. L-Glutamate 5-semialdehyde => (S)-1-Pyrroline-5-carboxylate. L-Glutamate 5-semialdehyde <=> (S)-1-Pyrroline-5-carboxylate + H2O (R03314). Non-enzymatic.
4. (S)-1-Pyrroline-5-carboxylate => L-Proline. L-Proline + NADP+ <=> (S)-1-Pyrroline-5-carboxylate + NADPH + H+ (R01251, EC 1.5.1.2). Catalysed by pyrroline-5-carboxylate reductase: proC (CLL_A3578).

## Reaction sequence 8
1. Carbamoyl phosphate + L-Ornithine => L-Citrulline. Carbamoyl phosphate + L-Ornithine <=> Orthophosphate + L-Citrulline (R01398, EC 2.1.3.3). Catalysed by ornithine carbamoyltransferase: argF (CLL_A3120).
2. L-Citrulline + L-Aspartate => N-(L-Arginino)succinate. ATP + L-Citrulline + L-Aspartate <=> AMP + Diphosphate + N-(L-Arginino)succinate (R01954, EC 6.3.4.5). Catalysed by argininosuccinate synthase: argG (CLL_A3114).
3. N-(L-Arginino)succinate => L-Arginine + Fumarate. N-(L-Arginino)succinate <=> Fumarate + L-Arginine (R01086, EC 4.3.2.1). Catalysed by argininosuccinate lyase: argH (CLL_A3115).

## Reaction sequence 9
1. L-Serine => O-Acetyl-L-serine. L-Serine + Acetyl-CoA <=> O-Acetyl-L-serine + CoA (R00586, EC 2.3.1.30). Catalysed by serine O-acetyltransferase: cysE (CLL_A3079).
2. O-Acetyl-L-serine + Hydrogen sulfide => L-Cysteine. O-Acetyl-L-serine + Hydrogen sulfide <=> L-Cysteine + Acetate (R00897, EC 2.5.1.47). Catalysed by cysteine synthase: CLL_A1571, cysK (CLL_A3080), CLL_A3318.

## Reaction sequence 10 (genes listed for only part of it)
1. L-Aspartate => 4-Phospho-L-aspartate. Reaction R00480 (CLL_A1047, dapG), as in step 1 of reaction sequence 2.
2. 4-Phospho-L-aspartate => L-Aspartate 4-semialdehyde. Reaction R02291 (asd), as in step 2 of reaction sequence 2.
3. L-Aspartate 4-semialdehyde => (2S,4S)-4-Hydroxy-2,3,4,5-tetrahydrodipicolinate. Reaction R10147 (dapA), as in step 3 of reaction sequence 2.
4. (2S,4S)-4-Hydroxy-2,3,4,5-tetrahydrodipicolinate => 2,3,4,5-Tetrahydrodipicolinate. Reaction R04198 (dapB), as in step 4 of reaction sequence 2. Alternatively: Reaction R04199 (dapB), as in step 4 of reaction sequence 2.
5. 2,3,4,5-Tetrahydrodipicolinate => N-Succinyl-2-L-amino-6-oxoheptanedioate. Succinyl-CoA + 2,3,4,5-Tetrahydrodipicolinate + H2O <=> CoA + N-Succinyl-2-L-amino-6-oxoheptanedioate (R04365, EC 2.3.1.117). Catalysed by 2,3,4,5-tetrahydropyridine-2,6-dicarboxylate N-succinyltransferase: dapD (CLL_A2496).
6. N-Succinyl-2-L-amino-6-oxoheptanedioate => N-Succinyl-LL-2,6-diaminoheptanedioate. N-Succinyl-LL-2,6-diaminoheptanedioate + 2-Oxoglutarate <=> N-Succinyl-2-L-amino-6-oxoheptanedioate + L-Glutamate (R04475, EC 2.6.1.17). Catalysed by acetylornithine/N-succinyldiaminopimelate aminotransferase: CLL_A3119.
7. N-Succinyl-LL-2,6-diaminoheptanedioate => LL-2,6-Diaminoheptanedioate. Reaction R02734. No gene is listed for this step.
8. LL-2,6-Diaminoheptanedioate <=> meso-2,6-Diaminoheptanedioate (R02735, EC 5.1.1.7). Catalysed by diaminopimelate epimerase: dapF (CLL_A2428).
9. meso-2,6-Diaminoheptanedioate => L-Lysine. Reaction R00451 (lysA), as in step 7 of reaction sequence 2.

## Reaction sequence 11 (genes listed for only part of it)
1. L-Aspartate => 4-Phospho-L-aspartate. Reaction R00480 (CLL_A1047, dapG), as in step 1 of reaction sequence 2.
2. 4-Phospho-L-aspartate => L-Aspartate 4-semialdehyde. Reaction R02291 (asd), as in step 2 of reaction sequence 2.
3. L-Aspartate 4-semialdehyde => L-Homoserine. Reaction R01773 (hom), as in step 3 of reaction sequence 4. Alternatively: Reaction R01775 (hom), as in step 3 of reaction sequence 4.
4. L-Homoserine => O-Succinyl-L-homoserine. Succinyl-CoA + L-Homoserine <=> CoA + O-Succinyl-L-homoserine (R01777, EC 2.3.1.46). Catalysed by homoserine O-succinyltransferase/O-acetyltransferase: metA (CLL_A2913).
5. O-Succinyl-L-homoserine => L-Cystathionine. Reaction R03260. No gene is listed for this step.
6. From the product of step 3: L-Homoserine => O-Phospho-L-homoserine. Reaction R01771 (thrB), as in step 4 of reaction sequence 4.
7. O-Phospho-L-homoserine => L-Cystathionine. Reaction R13363. No gene is listed for this step.
8. L-Cystathionine => L-Homocysteine. L-Cystathionine + H2O <=> L-Homocysteine + Ammonia + Pyruvate (R01286, EC 4.4.1.13). Catalysed by cysteine-S-conjugate beta-lyase: metC (CLL_A3320).
9. L-Homocysteine => L-Methionine. 5-Methyltetrahydrofolate + L-Homocysteine <=> Tetrahydrofolate + L-Methionine (R00946, EC 2.1.1.13). Catalysed by 5-methyltetrahydrofolate--homocysteine methyltransferase: CLL_A2853.

## Reaction sequence 12 (genes listed for only part of it)
1. Phosphoenolpyruvate + D-Erythrose 4-phosphate => 2-Dehydro-3-deoxy-D-arabino-heptonate 7-phosphate. Phosphoenolpyruvate + D-Erythrose 4-phosphate + H2O <=> 2-Dehydro-3-deoxy-D-arabino-heptonate 7-phosphate + Orthophosphate (R01826, EC 2.5.1.54). Catalysed by 3-deoxy-7-phosphoheptulonate synthase: aroF (CLL_A3137), aroF (CLL_A3144).
2. 2-Dehydro-3-deoxy-D-arabino-heptonate 7-phosphate => 3-Dehydroquinate. 2-Dehydro-3-deoxy-D-arabino-heptonate 7-phosphate <=> 3-Dehydroquinate + Orthophosphate (R03083, EC 4.2.3.4). Catalysed by 3-dehydroquinate synthase: aroB (CLL_A3143).
3. 3-Dehydroquinate => 3-Dehydroshikimate. 3-Dehydroquinate <=> 3-Dehydroshikimate + H2O (R03084, EC 4.2.1.10). Catalysed by 3-dehydroquinate dehydratase I: aroD (CLL_A2227).
4. 3-Dehydroshikimate => Shikimate. Reaction R02413. No gene is listed for this step.
5. Shikimate => Shikimate 3-phosphate. ATP + Shikimate <=> ADP + Shikimate 3-phosphate (R02412, EC 2.7.1.71). Catalysed by shikimate kinase: aroK (CLL_A3138).
6. Shikimate 3-phosphate => 5-O-(1-Carboxyvinyl)-3-phosphoshikimate. Phosphoenolpyruvate + Shikimate 3-phosphate <=> Orthophosphate + 5-O-(1-Carboxyvinyl)-3-phosphoshikimate (R03460, EC 2.5.1.19). Catalysed by 3-phosphoshikimate 1-carboxyvinyltransferase: aroA (CLL_A3142).
7. 5-O-(1-Carboxyvinyl)-3-phosphoshikimate => Chorismate. 5-O-(1-Carboxyvinyl)-3-phosphoshikimate <=> Chorismate + Orthophosphate (R01714, EC 4.2.3.5). Catalysed by chorismate synthase: aroC (CLL_A3141).

## Reaction sequence 13
1. Chorismate <=> Prephenate (R01715, EC 5.4.99.5). Catalysed by chorismate mutase: CLL_A2896; chorismate mutase / prephenate dehydratase: CLL_A3140.
2. Prephenate => Phenylpyruvate. Prephenate <=> Phenylpyruvate + H2O + CO2 (R01373, EC 4.2.1.51). Catalysed by chorismate mutase / prephenate dehydratase: CLL_A3140.
3. Phenylpyruvate => L-Phenylalanine. L-Phenylalanine + 2-Oxoglutarate <=> Phenylpyruvate + L-Glutamate (R00694, EC 2.6.1.1). Catalysed by aspartate aminotransferase: aspB (CLL_A0792); aspartate aminotransferase: CLL_A3292.

## Reaction sequence 14
1. Chorismate => Prephenate. Reaction R01715 (CLL_A2896, CLL_A3140), as in step 1 of reaction sequence 13.
2. Prephenate => 3-(4-Hydroxyphenyl)pyruvate. Prephenate + NAD+ <=> 3-(4-Hydroxyphenyl)pyruvate + CO2 + NADH + H+ (R01728, EC 1.3.1.12). Catalysed by prephenate dehydrogenase: CLL_A3136.
3. 3-(4-Hydroxyphenyl)pyruvate => L-Tyrosine. L-Tyrosine + 2-Oxoglutarate <=> 3-(4-Hydroxyphenyl)pyruvate + L-Glutamate (R00734, EC 2.6.1.1). Catalysed by aspartate aminotransferase: aspB; aspartate aminotransferase: CLL_A3292.

## Reaction sequence 15 (genes listed for only part of it)
1. Pyruvate => (R)-2-Methylmalate. Reaction R07399. No gene is listed for this step.
2. (R)-2-Methylmalate => 2-Methylmaleate. (R)-2-Methylmalate <=> 2-Methylmaleate + H2O (R03896, EC 4.2.1.35). Catalysed by 3-isopropylmalate/(R)-2-methylmalate dehydratase large subunit: leuC (CLL_A0322); 3-isopropylmalate/(R)-2-methylmalate dehydratase small subunit: leuD (CLL_A0323).
3. 2-Methylmaleate => D-erythro-3-Methylmalate. 2-Methylmaleate + H2O <=> D-erythro-3-Methylmalate (R03898, EC 4.2.1.35). Catalysed by 3-isopropylmalate/(R)-2-methylmalate dehydratase large subunit: leuC; 3-isopropylmalate/(R)-2-methylmalate dehydratase small subunit: leuD.
4. D-erythro-3-Methylmalate => 2-Oxobutanoate. 2-Oxobutanoate + CO2 + NADH + H+ <=> D-erythro-3-Methylmalate + NAD+ (R00994, EC 1.1.1.85). Catalysed by 3-isopropylmalate dehydrogenase: leuB (CLL_A0324).

## Reaction sequence 16 (genes listed for only part of it)
1. L-Methionine => S-Adenosyl-L-methionine. Orthophosphate + Diphosphate + S-Adenosyl-L-methionine <=> ATP + L-Methionine + H2O (R00177, EC 2.5.1.6). Catalysed by S-adenosylmethionine synthetase: metK (CLL_A0515).
2. S-Adenosyl-L-methionine => S-Adenosyl-L-homocysteine. Reaction R10404. No gene is listed for this step.
3. S-Adenosyl-L-homocysteine => S-Ribosyl-L-homocysteine. S-Adenosyl-L-homocysteine + H2O <=> S-Ribosyl-L-homocysteine + Adenine (R00194, EC 3.2.2.9). Catalysed by adenosylhomocysteine nucleosidase: mtnN (CLL_A3431).
4. S-Ribosyl-L-homocysteine => L-Homocysteine. S-Ribosyl-L-homocysteine <=> (S)-4,5-Dihydroxypentane-2,3-dione + L-Homocysteine (R01291, EC 4.4.1.21). Catalysed by S-ribosylhomocysteine lyase: luxS (CLL_A2855), luxS (CLL_A3319).
5. L-Homocysteine => L-Cystathionine. Reaction R10305. No gene is listed for this step.
6. L-Cystathionine => L-Cysteine. Reaction R01001. No gene is listed for this step.

## Reaction sequence 17 (genes listed for only part of it)
1. D-Ribulose 5-phosphate + Formaldehyde <=> D-arabino-Hex-3-ulose 6-phosphate. Reaction R05338. No gene is listed for this step.
2. D-arabino-Hex-3-ulose 6-phosphate <=> D-Fructose 6-phosphate. Reaction R05339. No gene is listed for this step.
3. D-Fructose 6-phosphate <=> D-Fructose 1,6-bisphosphate. ATP + D-Fructose 6-phosphate <=> ADP + D-Fructose 1,6-bisphosphate (R00756, EC 2.7.1.11). Catalysed by 6-phosphofructokinase 1: pfkA (CLL_A3337); ATP-dependent phosphofructokinase / diphosphate-dependent phosphofructokinase: CLL_A0769.
4. D-Fructose 1,6-bisphosphate <=> D-Glyceraldehyde 3-phosphate. D-Fructose 1,6-bisphosphate <=> Glycerone phosphate + D-Glyceraldehyde 3-phosphate (R01068, EC 4.1.2.13). Catalysed by fructose-bisphosphate aldolase, class II: CLL_A1301, fba (CLL_A3113).

## Reaction sequence 18 (genes listed for only part of it)
1. Oxaloacetate + Acetyl-CoA => Citrate. Reaction R00351. No gene is listed for this step.
2. Citrate => Isocitrate. Citrate <=> cis-Aconitate + H2O (R01325, EC 4.2.1.3). Catalysed by aconitate hydratase: CLL_A0129. Then: Isocitrate <=> cis-Aconitate + H2O (R01900, EC 4.2.1.3). Catalysed by aconitate hydratase: CLL_A0129. Alternatively: Citrate <=> Isocitrate (R01324, EC 4.2.1.3). Catalysed by aconitate hydratase: CLL_A0129.
3. Isocitrate => 2-Oxoglutarate. Isocitrate + NADP+ <=> Oxalosuccinate + NADPH + H+ (R01899, EC 1.1.1.42). Catalysed by isocitrate dehydrogenase: CLL_A2649. Then: Oxalosuccinate <=> 2-Oxoglutarate + CO2 (R00268, EC 1.1.1.42). Catalysed by isocitrate dehydrogenase: CLL_A2649. Alternatively: Isocitrate + NADP+ <=> 2-Oxoglutarate + CO2 + NADPH + H+ (R00267, EC 1.1.1.42). Catalysed by isocitrate dehydrogenase: CLL_A2649.

## Further reactions
L-Threonine => 2-Oxobutanoate. L-Threonine <=> 2-Oxobutanoate + Ammonia (R00996, EC 4.3.1.19). Catalysed by threonine dehydratase: ilvA (CLL_A1070).
N-(5-Phospho-D-ribosyl)anthranilate <=> 1-(2-Carboxyphenylamino)-1-deoxy-D-ribulose 5-phosphate (R03509, EC 5.3.1.24). Catalysed by phosphoribosylanthranilate isomerase: trpF (CLL_A3003).
Indoleglycerol phosphate => L-Tryptophan. L-Serine + Indoleglycerol phosphate <=> L-Tryptophan + D-Glyceraldehyde 3-phosphate + H2O (R02722, EC 4.2.1.20). Catalysed by tryptophan synthase beta chain: trpB (CLL_A1973).
3-Phospho-D-glycerate <=> 3-Phosphonooxypyruvate. 3-Phospho-D-glycerate + NAD+ <=> 3-Phosphonooxypyruvate + NADH + H+ (R01513, EC 1.1.1.95). Catalysed by D-3-phosphoglycerate dehydrogenase / 2-oxoglutarate reductase: CLL_A3438.
L-Arogenate => L-Phenylalanine. L-Arogenate <=> L-Phenylalanine + H2O + CO2 (R00691, EC 4.2.1.51). Catalysed by chorismate mutase / prephenate dehydratase: CLL_A3140.
D-Ribose 5-phosphate => 5-Phospho-alpha-D-ribose 1-diphosphate. ATP + D-Ribose 5-phosphate <=> AMP + 5-Phospho-alpha-D-ribose 1-diphosphate (R01049, EC 2.7.6.1). Catalysed by ribose-phosphate pyrophosphokinase: prsA (CLL_A0149), CLL_A1659, CLL_A2222.
L-Histidinol phosphate => L-Histidinol. L-Histidinol phosphate + H2O <=> L-Histidinol + Orthophosphate (R03013, EC 3.1.3.15). Catalysed by histidinol-phosphatase (PHP family): hisJ (CLL_A2893), CLL_A3211.
Pyruvate => Oxaloacetate. ATP + Pyruvate + HCO3- <=> ADP + Orthophosphate + Oxaloacetate (R00344, EC 6.4.1.1). Catalysed by pyruvate carboxylase: pyc (CLL_A1699).
3-Methyl-2-oxobutanoic acid => alpha-Isopropylmalate. alpha-Isopropylmalate + CoA <=> Acetyl-CoA + 3-Methyl-2-oxobutanoic acid + H2O (R01213, EC 2.3.3.13). Catalysed by 2-isopropylmalate synthase: leuA (CLL_A1322).
alpha-Isopropylmalate => (2R,3S)-3-Isopropylmalate. (2R,3S)-3-Isopropylmalate <=> alpha-Isopropylmalate (R10170, EC 4.2.1.33). Catalysed by 3-isopropylmalate/(R)-2-methylmalate dehydratase large subunit: leuC; 3-isopropylmalate/(R)-2-methylmalate dehydratase small subunit: leuD.
(2R,3S)-3-Isopropylmalate => 4-Methyl-2-oxopentanoate. (2R,3S)-3-Isopropylmalate + NAD+ <=> 4-Methyl-2-oxopentanoate + CO2 + NADH + H+ (R10052, EC 1.1.1.85). Catalysed by 3-isopropylmalate dehydrogenase: leuB.
L-Aspartate <=> Oxaloacetate. L-Aspartate + 2-Oxoglutarate <=> Oxaloacetate + L-Glutamate (R00355, EC 2.6.1.1). Catalysed by aspartate aminotransferase: aspB; aspartate aminotransferase: CLL_A3292.
L-Aspartate => L-Asparagine. ATP + L-Aspartate + Ammonia <=> AMP + Diphosphate + L-Asparagine (R00483, EC 6.3.1.1). Catalysed by aspartate--ammonia ligase: asnA (CLL_A2568).
L-Aspartate => L-Asparagine. ATP + L-Aspartate + L-Glutamine + H2O <=> AMP + Diphosphate + L-Asparagine + L-Glutamate (R00578, EC 6.3.5.4). Catalysed by asparagine synthase (glutamine-hydrolysing): asnB (CLL_A1395), CLL_A2544.
L-Glutamate => L-Glutamine. ATP + L-Glutamate + Ammonia <=> ADP + Orthophosphate + L-Glutamine (R00253, EC 6.3.1.2). Catalysed by glutamine synthetase: CLL_A0073.
L-Glutamine => L-Glutamate. 2 L-Glutamate + NADP+ <=> L-Glutamine + 2-Oxoglutarate + NADPH + H+ (R00114, EC 1.4.1.13). Catalysed by glutamate synthase (NADPH) large chain: gltA (CLL_A1048); glutamate synthase (NADPH) small chain: gltA (CLL_A0666), gltD (CLL_A1049), gltA (CLL_A3048), gltA (CLL_A3213).
Glycine <=> L-Serine. 5,10-Methylenetetrahydrofolate + Glycine + H2O <=> Tetrahydrofolate + L-Serine (R00945, EC 2.1.2.1). Catalysed by glycine hydroxymethyltransferase: glyA (CLL_A1084).
L-Serine => Pyruvate. L-Serine <=> Pyruvate + Ammonia (R00220, EC 4.3.1.17, 4.3.1.19). Catalysed by L-serine dehydratase: sdaAA (CLL_A3108), sdaAB (CLL_A3109); threonine dehydratase: ilvA.
(S)-1-Pyrroline-5-carboxylate => L-Proline. L-Proline + NAD+ <=> (S)-1-Pyrroline-5-carboxylate + NADH + H+ (R01248, EC 1.5.1.2). Catalysed by pyrroline-5-carboxylate reductase: proC.
O-Phospho-L-serine => L-Cysteine. O-Phospho-L-serine + Hydrogen sulfide <=> L-Cysteine + Orthophosphate (R07274, EC 2.5.1.47). Catalysed by cysteine synthase: CLL_A1571, cysK, CLL_A3318.
L-Leucine <=> 4-Methyl-2-oxopentanoate. L-Leucine + 2-Oxoglutarate <=> 4-Methyl-2-oxopentanoate + L-Glutamate (R01090, EC 2.6.1.42). Catalysed by branched-chain amino acid aminotransferase: CLL_A0794, ilvE.

This pathway is Biosynthesis of amino acids - Clostridium botulinum B Eklund 17B (NRP).
KEGG pathway cbk01230
Class: Pathway map

## Modules complete in this genome
Lysine biosynthesis, DAP dehydrogenase pathway, aspartate => lysine (M00526)
Valine/isoleucine biosynthesis, pyruvate => valine / 2-oxobutanoate => isoleucine (M00019)
Cysteine biosynthesis, serine => cysteine (M00021)
Ornithine biosynthesis, glutamate => ornithine (M00028)
Glycolysis, core module involving three-carbon compounds (M00002)
PRPP biosynthesis, ribose-5P => PRPP (M00005)
Pentose phosphate pathway, non-oxidative phase, fructose-6P => ribose-5P (M00007)
Proline biosynthesis, glutamate => proline (M00015)
Threonine biosynthesis, aspartate => homoserine => threonine (M00018)
Isoleucine biosynthesis, threonine => 2-oxobutanoate => isoleucine (M00570)
Leucine biosynthesis, 2-oxoisovalerate => 2-oxoisocaproate (M00432)
Arginine biosynthesis, ornithine => arginine (M00844)
